One subsystem of E. coli iJR904 (bioasp/meneco-pp), a genome-scale metabolic model of an organism or community that the file does not name: 8 reactions.
The model file names no subsystems; reactions are grouped by the subsystem or pathway that their identifiers have in BiGG, VMH, KEGG or MetaCyc, so a group may be only a fragment of its pathway.

- asp-L + ATP C10H12N5O13P3 <=> ADP C10H12N5O10P2 + 4-Phospho-L-aspartate in the cytosol. Aspartate kinase (EC 2.7.2.4), no gene assigned.
- hom-L + NADP+ <=> H+ + NADPH + L-Aspartate 4-semialdehyde in the cytosol. Homoserine dehydrogenase (NADPH) (EC 1.1.1.3), no gene assigned.
- L-Aspartate 4-semialdehyde + Pyruvate => 2,3-Dihydrodipicolinate + H+ + 2 H2O in the cytosol. Dihydrodipicolinate synthase, no gene assigned.
- H2O + N-Succinyl-LL-2,6-diaminoheptanedioate => Succinate + 26dap-LL in the cytosol. Succinyl-diaminopimelate desuccinylase (EC 3.5.1.18), no gene assigned.
- 26dap-LL <=> Meso-2,6-Diaminoheptanedioate in the cytosol. Diaminopimelate epimerase (EC 5.1.1.7), no gene assigned.
- Meso-2,6-Diaminoheptanedioate + H+ => CO2 + lys-L in the cytosol. Diaminopimelate decarboxylase (EC 4.1.1.20), no gene assigned.
- H+ + lys-L => CO2 + 1,5-Diaminopentane in the cytosol. Lysine decarboxylase (EC 4.1.1.18), no gene assigned.
- H2O + O-Phospho-L-homoserine => thr-L + Phosphate in the cytosol. Threonine synthase (EC 4.2.3.1), no gene assigned.

Subsystem: Threonine and Lysine Metabolism